Peptide metabolism in Streptococcus agalactiae GB00245
Subsystem of AGORA2 Streptococcus agalactiae GB00245, a genome-scale metabolic model of Streptococcus agalactiae GB00245, version 2.01. It holds 18 reactions and 3 genes.

reaction | equation | compartment | EC | gene rule | PMID
ALAASP1c: Hydrolysis of L-alanyl-L-aspartate | L-alanyl-L-aspartate + Water <-> L-alanine + L-aspartate | cytosol | 3.4.11.23 | (QOR44_RS04050 or SAG0320_RS111180) or SAG0320_RS113365 | -
ALAGLN1c: Hydrolysis of L-alanyl-L-glutamine | L-alanyl-L-glutamine + Water <-> L-alanine + L-glutamine | cytosol | 3.4.11.23 | (SAG0320_RS111180 or QOR44_RS04050) or SAG0320_RS113365 | -
ALAGLU1c: Hydrolysis of L-alanyl-L-glutamate | L-alanyl-L-glutamate + Water <-> L-alanine + L-glutamate | cytosol | 3.4.11.23 | (QOR44_RS04050 or SAG0320_RS111180) or SAG0320_RS113365 | -
ALAGLY1c: Hydrolysis of L-alanylglycine | L-alanylglycine + Water <-> L-alanine + Glycine | cytosol | 3.4.11.23 | (SAG0320_RS111180 or QOR44_RS04050) or SAG0320_RS113365 | -
ALAHIS1c: Hydrolysis of L-alanyl-L-histidine | L-alanyl-L-histidine + Water <-> L-alanine + L-histidine | cytosol | 3.4.11.23 | (QOR44_RS04050 or SAG0320_RS111180) or SAG0320_RS113365 | -
ALALEU1c: Hydrolysis of L-alanyl-L-leucine | L-alanyl-L-leucine + Water <-> L-alanine + L-leucine | cytosol | 3.4.11.23 | (SAG0320_RS111180 or QOR44_RS04050) or SAG0320_RS113365 | -
ALATHR1c: Hydrolysis of L-alanyl-L-threonine | L-alanyl-L-threonine + Water <-> L-alanine + L-threonine | cytosol | 3.4.11.23 | (QOR44_RS04050 or SAG0320_RS111180) or SAG0320_RS113365 | -
METALA1c: Hydrolysis of L-methionyl-L-alanine | Water + L-methionyl-L-alanine <-> L-alanine + L-methionine | cytosol | 3.4.11.23 | (QOR44_RS04050 or SAG0320_RS111180) or SAG0320_RS113365 | -
GLYMET1c: Hydrolysis of Glycyl-L-methionine | Glycyl-L-methionine + Water <-> Glycine + L-methionine | cytosol | 3.4.11.23 | (QOR44_RS04050 or SAG0320_RS111180) or SAG0320_RS113365 | -
GLYASN1c: Hydrolysis of Glycyl-L-asparagine | Glycyl-L-asparagine + Water <-> L-asparagine + Glycine | cytosol | 3.4.11.23 | (SAG0320_RS111180 or QOR44_RS04050) or SAG0320_RS113365 | -
GLYASP1c: Hydrolysis of Glycyl-L-aspartate | Glycyl-L-aspartate + Water <-> L-aspartate + Glycine | cytosol | 3.4.11.23 | (QOR44_RS04050 or SAG0320_RS111180) or SAG0320_RS113365 | -
GLYGLN1c: Hydrolysis of Glycyl-L-glutamine | Glycyl-L-glutamine + Water <-> L-glutamine + Glycine | cytosol | 3.4.11.23 | (QOR44_RS04050 or SAG0320_RS111180) or SAG0320_RS113365 | -
GLYGLU1c: Hydrolysis of Glycyl-L-glutamate | Glycyl-L-glutamate + Water <-> L-glutamate + Glycine | cytosol | 3.4.11.23 | (SAG0320_RS111180 or QOR44_RS04050) or SAG0320_RS113365 | -
GLYLEUHYDROc: Hydrolysis of Glycylleucine | Glycylleucine + Water <-> Glycine + L-leucine | cytosol | 3.4.11.2 | (QOR44_RS04050 or SAG0320_RS111180) or SAG0320_RS113365 | -
GLYPHEHYc: Hydrolysis of Glycylphenylalanine | Glycylphenylalanine + Water <-> Glycine + L-phenylalanine | cytosol | 3.4.11.2 | (QOR44_RS04050 or SAG0320_RS111180) or SAG0320_RS113365 | -
GLYPROPRO1c: Hydrolysis of Prolylglycine | Glycylproline + Water <-> Glycine + L-proline | cytosol | 3.4.13.18 | (SAG0320_RS111180 or QOR44_RS04050) or SAG0320_RS113365 | -
GLYTYR1c: Hydrolysis of Glycyl-L-tyrosine | Glycyl-L-tyrosine + Water <-> Glycine + L-tyrosine | cytosol | 3.4.11.23 | (QOR44_RS04050 or SAG0320_RS111180) or SAG0320_RS113365 | -
AMPTASEGC: Gly-Cys aminopeptidase | Gly-Cys + Water -> L-cysteine + Glycine | cytosol | - | (QOR44_RS04050 or SAG0320_RS111180) or SAG0320_RS113365 | -